Pentose and glucuronate interconversions in Clostridium viride DSM 6836
Subsystem of AGORA 1.03 Clostridium viride DSM 6836, a genome-scale metabolic model of Clostridium viride DSM 6836. It holds 4 reactions and 6 genes.

1. L-arabinose isomerase (ARAI), EC 5.3.1.4, 5.3.1.5
   L-arabinose <=> L-Ribulose  (cytosol)
   Genes: g.240353.CDS.1386 or g.240353.CDS.1194 or g.240353.CDS.149

2. D ribose aldose ketose isomerase (DRIBI)
   D-ribose <=> D-ribulose  (cytosol)
   Genes: g.240353.CDS.1215

3. Rhamnulose-1-phosphate aldolase (xylulose-1-phosphate) (RMPA2)
   L-Xylulose 1-phosphate => Dihydroxyacetone phosphate + glycolaldehyde  (cytosol)
   Genes: g.240353.CDS.1871

4. xylose isomerase (XYLI1), EC 5.3.1.5
   aldehydo-D-xylose <=> D-xylulose  (cytosol)
   Genes: g.240353.CDS.1699